fatty acid alpha-oxidation II in an organism or community that the file does not name
Subsystem of filtered-Reactions.tbl (DriesClose/Validation-PaRMMoSaHN), a genome-scale metabolic model of an organism or community that the file does not name. It holds 22 reactions and 3 genes.

reaction | equation | compartment | EC | gene rule | PMID
rxn00196_c0: 2,5-dioxopentanoate:NADP+ 5-oxidoreductase | H2O + NADP + 2,5-Dioxopentanoate <-> 2 H+ + 2-Oxoglutarate + NADPH | cytosol | 1.2.1.26 | EGBHEG_04120 or EGBHEG_26430 or EGBHEG_26450 | -
rxn00506_c0: Acetaldehyde:NAD+ oxidoreductase | H2O + NAD + Acetaldehyde -> 2 H+ + NADH + Acetate | cytosol | 1.2.1.5 | EGBHEG_04120 or EGBHEG_26430 or EGBHEG_26450 | -
rxn00653_c0: 3-aminopropanal:NAD+ oxidoreductase | 2 H+ + NADH + beta-Alanine <-> H2O + NAD + 3-Aminopropanal | cytosol | 1.2.1.19, 1.5.1.35 | EGBHEG_04120 or EGBHEG_26430 or EGBHEG_26450 | -
rxn01286_c0: D-Glyceraldehyde:NAD+ oxidoreductase | H2O + NAD + D-Glyceraldehyde -> 2 H+ + NADH + Glycerate | cytosol | 1.2.1.3, 1.1.1.70 | EGBHEG_04120 or EGBHEG_26430 or EGBHEG_26450 | -
rxn01459_c0: 4-Aminobutyraldehyde:NAD+ oxidoreductase | H2O + NADP + 4-Aminobutanal -> 2 H+ + NADPH + GABA | cytosol | 1.2.1.3, 1.1.1.70 | EGBHEG_04120 or EGBHEG_26430 or EGBHEG_26450 | -
rxn01851_c0: 4-aminobutanal:NAD+ 1-oxidoreductase | H2O + NAD + 4-Aminobutanal -> 2 H+ + NADH + GABA | cytosol | 1.2.1.19, 1.5.1.35 | EGBHEG_04120 or EGBHEG_26430 or EGBHEG_26450 | -
rxn01937_c0: Indole-3-acetaldehyde:NAD+ oxidoreductase | H2O + NAD + Indoleacetaldehyde <-> 2 H+ + NADH + Indoleacetate | cytosol | 1.2.1.3, 1.1.1.70 | EGBHEG_04120 or EGBHEG_26430 or EGBHEG_26450 | -
rxn02106_c0: 2-Propyn-1-al:NAD+ oxidoreductase | H2O + NAD + 2-Propyn-1-al <-> 2 H+ + NADH + Propynoate | cytosol | 1.2.1.3, 1.1.1.70 | EGBHEG_04120 or EGBHEG_26430 or EGBHEG_26450 | -
rxn02122_c0: D-Glucuronolactone:NAD+ oxidoreductase | 2 H2O + NAD + Glucurone -> 3 H+ + NADH + D-Glucarate | cytosol | 1.2.1.3, 1.1.1.70 | EGBHEG_04120 or EGBHEG_26430 or EGBHEG_26450 | -
rxn02350_c0: 4-Trimethylammoniobutanal:NAD+ 1-oxidoreductase | H2O + NAD + 4-Trimethylammoniobutanal <-> 2 H+ + NADH + gamma-butyrobetaine | cytosol | 1.2.1.47 | EGBHEG_04120 or EGBHEG_26430 or EGBHEG_26450 | -
rxn02364_c0: 3,4-Dihydroxyphenylacetaldehyde:NAD+ oxidoreductase | H2O + NAD + Protocatechuatealdehyde <-> 2 H+ + NADH + Homoprotocatechuate | cytosol | 1.2.1.29 | EGBHEG_04120 or EGBHEG_26430 or EGBHEG_26450 | -
rxn02729_c0: (S)-Methylmalonate semialdehyde:NAD+ oxidoreductase | H2O + NAD + 3-Oxo-2-methylpropanoate <-> 2 H+ + NADH + Methylmalonate | cytosol | 1.2.1.3, 1.1.1.70 | EGBHEG_04120 or EGBHEG_26430 or EGBHEG_26450 | -
rxn02853_c0: Imidazole acetaldehyde:NAD+ oxidoreductase | H2O + NAD + Imidazole acetaldehyde <-> 2 H+ + NADH + 4-Imidazoleacetate | cytosol | 1.2.1.3, 1.1.1.70 | EGBHEG_04120 or EGBHEG_26430 or EGBHEG_26450 | -
rxn03106_c0: 3alpha,7alpha-Dihydroxy-5beta-cholestan-26-al:NAD+ oxidoreductase | H2O + NAD + 3alpha,7alpha-Dihydroxy-5beta-cholestan-26-al <-> 2 H+ + NADH + 3alpha,7alpha-Dihydroxy-5beta-cholestanate | cytosol | 1.2.1.3, 1.1.1.70 | EGBHEG_04120 or EGBHEG_26430 or EGBHEG_26450 | -
rxn03335_c0: 3,4-Dihydroxymandelaldehyde:NAD+ oxidoreductase | H2O + NAD + 3,4-Dihydroxymandelaldehyde <-> 2 H+ + NADH + Dihydroxymandelic acid | cytosol | 1.2.1.5 | EGBHEG_04120 or EGBHEG_26430 or EGBHEG_26450 | -
rxn03343_c0: 3-Methoxy-4-hydroxyphenylglycolaldehyde:NAD+ oxidoreductase | H2O + NAD + 3-Methoxy-4-hydroxyphenylglycolaldehyde <-> 2 H+ + NADH + Vanillylmandelic acid | cytosol | 1.2.1.5 | EGBHEG_04120 or EGBHEG_26430 or EGBHEG_26450 | -
rxn03354_c0: 5-Hydroxyindoleacetaldehyde:NAD+ oxidoreductase | H2O + NAD + 5-Hydroxyindoleacetaldehyde <-> 2 H+ + NADH + 5-Hydroxyindoleacetate | cytosol | 1.2.1.3, 1.1.1.70 | EGBHEG_04120 or EGBHEG_26430 or EGBHEG_26450 | -
rxn03423_c0: N4-Acetylaminobutanal:NAD+ oxidoreductase | H2O + NAD + N4-Acetylaminobutanal <-> 2 H+ + NADH + 4-Acetamidobutanoate | cytosol | 1.2.1.3, 1.1.1.70 | EGBHEG_04120 or EGBHEG_26430 or EGBHEG_26450 | -
rxn03598_c0: Chloroacetaldehyde:NAD+ oxidoreductase | H2O + NAD + 2-Chloroethanal <-> 2 H+ + NADH + Chloroacetic acid | cytosol | 1.2.1.3, 1.1.1.70 | EGBHEG_04120 or EGBHEG_26430 or EGBHEG_26450 | -
rxn04234_c0: Aldehyde:NAD+ oxidoreductase | H2O + NAD + Perillaldehyde <-> 2 H+ + NADH + Perillic acid | cytosol | 1.2.1.3, 1.1.1.70 | EGBHEG_04120 or EGBHEG_26430 or EGBHEG_26450 | -
rxn09975_c0: 1-octanal dehydrogenase (NAD+) | H2O + NAD + octanal <-> 2 H+ + NADH + octanoate | cytosol | 1.2.1.3, 1.1.1.70 | EGBHEG_04120 or EGBHEG_26430 or EGBHEG_26450 | -
rxn33160_c0: 3-Butyn-1-al:NAD+ oxidoreductase | H2O + NAD + 3-Butyn-1-al <-> 2 H+ + NADH + 3-Butynoate | cytosol | 1.2.1.3, 1.1.1.70 | EGBHEG_04120 or EGBHEG_26430 or EGBHEG_26450 | -